Amino sugar and nucleotide sugar metabolism in an organism or community that the file does not name
Subsystem of 2015_04_09_model (marichards/methanococcus), a genome-scale metabolic model of an organism or community that the file does not name. It holds 8 reactions and 5 genes.
The model file names no subsystems; reactions are grouped by the subsystem or pathway that their identifiers have in BiGG, VMH, KEGG or MetaCyc, so a group may be only a fragment of its pathway.

- D-Glucosamine1-phosphate + Acetyl-CoA → H + N-Acetyl-D-glucosamine1-phosphate + CoA in the cytosol. Acetyl-CoA:D-glucosamine-1-phosphate N-acetyltransferase (EC 2.3.1.157, 2.3.1.4), encoded by mmp1076 and mmp1076.
- N-Acetyl-D-glucosamine1-phosphate + UTP ⇌ PPi + UDP-N-acetylglucosamine in the cytosol. UTP:N-acetyl-alpha-D-glucosamine-1-phosphate uridylyltransferase (EC 2.7.7.23), encoded by mmp1076 and mmp1076.
- UDP-N-acetylglucosamine ⇌ UDP-N-acetyl-D-galactosamine in the cytosol. UDP-N-acetyl-D-glucosamine 4-epimerase (EC 5.1.3.7), encoded by mmp1090.
- H2O + UDP-N-acetylglucosamine → UDP + N-Acetyl-D-mannosamine in the cytosol. UDP-N-acetyl-D-glucosamine 2-epimerase (EC 5.1.3.14), encoded by mmp0705 or mmp0357.
- UDP-N-acetylglucosamine ⇌ UDP-N-acetyl-D-mannosamine in the cytosol. UDP-N-acetyl-D-glucosamine 2-epimerase (EC 5.1.3.14), encoded by mmp0705 or mmp0357.
- Phosphoenolpyruvate + UDP-N-acetylglucosamine → H + Phosphate + UDP-N-acetylglucosamine_enolpyruvate in the cytosol. Phosphoenolpyruvate:UDP-N-acetyl-D-glucosamine (EC 2.5.1.7), no gene assigned.
- H + NADPH + UDP-N-acetylglucosamine_enolpyruvate → NADP + UDP-MurNAc in the cytosol. UDP-N-acetylmuramate:NADP+ oxidoreductase (EC 1.1.1.158), no gene assigned.
- D-Glucosamine1-phosphate ⇌ D-Glucosamine_phosphate in the cytosol. D-Glucosamine 1-phosphate 1,6-phosphomutase (EC 5.4.2.10, 5.4.2.2), encoded by mmp1077.

Genes: mmp1076, mmp1090, mmp1077, mmp0705, mmp0357